Pathway: Peptidoglycan biosynthesis - Agrobacterium sp. RAC06
KEGG pathway agc00550
Organism: Agrobacterium sp. RAC06 (Prokaryotes > Bacteria > Alphaproteobacteria > Agrobacterium)
Derived from the reference map by orthology, which does not show that the pathway is active here.
Class: Metabolism > Glycan biosynthesis and metabolism

[Reactions]
  UDP-N-acetyl-alpha-D-glucosamine => UDP-N-acetyl-3-(1-carboxyvinyl)-D-glucosamine. Phosphoenolpyruvate + UDP-N-acetyl-alpha-D-glucosamine <=> UDP-N-acetyl-3-(1-carboxyvinyl)-D-glucosamine + Orthophosphate (R00660, EC 2.5.1.7). Catalysed by UDP-N-acetylglucosamine 1-carboxyvinyltransferase: murA (BSY240_2294).
  UDP-N-acetyl-3-(1-carboxyvinyl)-D-glucosamine => UDP-N-acetylmuramate. UDP-N-acetylmuramate + NAD+ <=> UDP-N-acetyl-3-(1-carboxyvinyl)-D-glucosamine + NADH + H+ (R03191, EC 1.3.1.98). Catalysed by UDP-N-acetylmuramate dehydrogenase: murB (BSY240_205).
  UDP-N-acetylmuramate => UDP-N-acetylmuramoyl-L-alanine. ATP + UDP-N-acetylmuramate + L-Alanine <=> ADP + Orthophosphate + UDP-N-acetylmuramoyl-L-alanine (R03193, EC 6.3.2.8). Catalysed by UDP-N-acetylmuramate--alanine ligase: murC (BSY240_204).
  UDP-N-acetylmuramoyl-L-alanine => UDP-N-acetylmuramoyl-L-alanyl-D-glutamate. ATP + UDP-N-acetylmuramoyl-L-alanine + D-Glutamate <=> ADP + Orthophosphate + UDP-N-acetylmuramoyl-L-alanyl-D-glutamate (R02783, EC 6.3.2.9). Catalysed by UDP-N-acetylmuramoylalanine--D-glutamate ligase: murD (BSY240_201).
  UDP-N-acetylmuramoyl-L-alanyl-gamma-D-glutamyl-L-lysine + D-Alanyl-D-alanine => UDPMurNAc(oyl-L-Ala-D-gamma-Glu-L-Lys-D-Ala-D-Ala). ATP + UDP-N-acetylmuramoyl-L-alanyl-gamma-D-glutamyl-L-lysine + D-Alanyl-D-alanine <=> ADP + Orthophosphate + UDPMurNAc(oyl-L-Ala-D-gamma-Glu-L-Lys-D-Ala-D-Ala) (R04573, EC 6.3.2.10). Catalysed by UDP-N-acetylmuramoyl-tripeptide--D-alanyl-D-alanine ligase: murF (BSY240_199).
  UDPMurNAc(oyl-L-Ala-D-gamma-Glu-L-Lys-D-Ala-D-Ala) + di-trans,poly-cis-Undecaprenyl phosphate => MurAc(oyl-L-Ala-D-gamma-Glu-L-Lys-D-Ala-D-Ala)-diphospho-undecaprenol. UDPMurNAc(oyl-L-Ala-D-gamma-Glu-L-Lys-D-Ala-D-Ala) + di-trans,poly-cis-Undecaprenyl phosphate <=> UMP + MurAc(oyl-L-Ala-D-gamma-Glu-L-Lys-D-Ala-D-Ala)-diphospho-undecaprenol (R05629, EC 2.7.8.13). Catalysed by phospho-N-acetylmuramoyl-pentapeptide-transferase: mraY (BSY240_200).
  MurAc(oyl-L-Ala-D-gamma-Glu-L-Lys-D-Ala-D-Ala)-diphospho-undecaprenol => Undecaprenyl-diphospho-N-acetylmuramoyl-(N-acetylglucosamine)-L-alanyl-gamma-D-glutamyl-L-lysyl-D-alanyl-D-alanine. MurAc(oyl-L-Ala-D-gamma-Glu-L-Lys-D-Ala-D-Ala)-diphospho-undecaprenol + UDP-N-acetyl-alpha-D-glucosamine <=> Undecaprenyl-diphospho-N-acetylmuramoyl-(N-acetylglucosamine)-L-alanyl-gamma-D-glutamyl-L-lysyl-D-alanyl-D-alanine + UDP (R05662, EC 2.4.1.227). Catalysed by UDP-N-acetylglucosamine--N-acetylmuramyl-(pentapeptide) pyrophosphoryl-undecaprenol N-acetylglucosamine transferase: murG (BSY240_203).
  UDP-N-acetylmuramoyl-L-alanyl-D-glutamate => UDP-N-acetylmuramoyl-L-alanyl-gamma-D-glutamyl-meso-2,6-diaminopimelate. ATP + UDP-N-acetylmuramoyl-L-alanyl-D-glutamate + meso-2,6-Diaminoheptanedioate <=> ADP + Orthophosphate + UDP-N-acetylmuramoyl-L-alanyl-gamma-D-glutamyl-meso-2,6-diaminopimelate (R02788, EC 6.3.2.13). Catalysed by UDP-N-acetylmuramoyl-L-alanyl-D-glutamate--2,6-diaminopimelate ligase: murE (BSY240_198).
  UDP-N-acetylmuramoyl-L-alanyl-gamma-D-glutamyl-meso-2,6-diaminopimelate + D-Alanyl-D-alanine => UDP-N-acetylmuramoyl-L-alanyl-D-glutamyl-6-carboxy-L-lysyl-D-alanyl-D-alanine. ATP + UDP-N-acetylmuramoyl-L-alanyl-gamma-D-glutamyl-meso-2,6-diaminopimelate + D-Alanyl-D-alanine <=> ADP + Orthophosphate + UDP-N-acetylmuramoyl-L-alanyl-D-glutamyl-6-carboxy-L-lysyl-D-alanyl-D-alanine (R04617, EC 6.3.2.10). Catalysed by UDP-N-acetylmuramoyl-tripeptide--D-alanyl-D-alanine ligase: murF.
  UDP-N-acetylmuramoyl-L-alanyl-D-glutamyl-6-carboxy-L-lysyl-D-alanyl-D-alanine + di-trans,poly-cis-Undecaprenyl phosphate => Undecaprenyl-diphospho-N-acetylmuramoyl-L-alanyl-D-glutamyl-meso-2,6-diaminopimeloyl-D-alanyl-D-alanine. UDP-N-acetylmuramoyl-L-alanyl-D-glutamyl-6-carboxy-L-lysyl-D-alanyl-D-alanine + di-trans,poly-cis-Undecaprenyl phosphate <=> UMP + Undecaprenyl-diphospho-N-acetylmuramoyl-L-alanyl-D-glutamyl-meso-2,6-diaminopimeloyl-D-alanyl-D-alanine (R05630, EC 2.7.8.13). Catalysed by phospho-N-acetylmuramoyl-pentapeptide-transferase: mraY.
  Undecaprenyl-diphospho-N-acetylmuramoyl-L-alanyl-D-glutamyl-meso-2,6-diaminopimeloyl-D-alanyl-D-alanine => Undecaprenyl-diphospho-N-acetylmuramoyl-(N-acetylglucosamine)-L-alanyl-D-glutamyl-meso-2,6-diaminopimeloyl-D-alanyl-D-alanine. Undecaprenyl-diphospho-N-acetylmuramoyl-L-alanyl-D-glutamyl-meso-2,6-diaminopimeloyl-D-alanyl-D-alanine + UDP-N-acetyl-alpha-D-glucosamine <=> Undecaprenyl-diphospho-N-acetylmuramoyl-(N-acetylglucosamine)-L-alanyl-D-glutamyl-meso-2,6-diaminopimeloyl-D-alanyl-D-alanine + UDP (R05032, EC 2.4.1.227). Catalysed by UDP-N-acetylglucosamine--N-acetylmuramyl-(pentapeptide) pyrophosphoryl-undecaprenol N-acetylglucosamine transferase: murG.
  UDP-N-acetyl-3-(1-carboxyvinyl)-D-glucosamine => UDP-N-acetylmuramate. UDP-N-acetylmuramate + NADP+ <=> UDP-N-acetyl-3-(1-carboxyvinyl)-D-glucosamine + NADPH + H+ (R03192, EC 1.3.1.98). Catalysed by UDP-N-acetylmuramate dehydrogenase: murB.
  D-Alanine <=> D-Alanyl-D-alanine. ATP + 2 D-Alanine <=> ADP + Orthophosphate + D-Alanyl-D-alanine (R01150, EC 6.3.2.4). Catalysed by D-alanine-D-alanine ligase: BSY240_207.
  trans,trans-Farnesyl diphosphate => di-trans,poly-cis-Undecaprenyl diphosphate. trans,trans-Farnesyl diphosphate + 8 Isopentenyl diphosphate <=> di-trans,poly-cis-Undecaprenyl diphosphate + 8 Diphosphate (R06447, EC 2.5.1.31). Catalysed by undecaprenyl diphosphate synthase: uppS (BSY240_748).
  di-trans,poly-cis-Undecaprenyl diphosphate => di-trans,poly-cis-Undecaprenyl phosphate. di-trans,poly-cis-Undecaprenyl diphosphate + H2O <=> di-trans,poly-cis-Undecaprenyl phosphate + Orthophosphate (R05627, EC 3.6.1.27). Catalysed by undecaprenyl-diphosphatase: uppP (BSY240_2485), uppP (BSY240_4685).

[Other genes on the map]
  mtgA (BSY240_3059): monofunctional biosynthetic peptidoglycan transglycosylase [K03814; EC 2.4.99.28]
  BSY240_1020: penicillin-binding, 1A family protein [K05366; EC 2.4.99.28, 3.4.16.4]
  BSY240_1420: penicillin-binding, 1A family protein [K05366; EC 2.4.99.28, 3.4.16.4]
  BSY240_2663: penicillin-binding, 1A family protein [K05366; EC 2.4.99.28, 3.4.16.4]
  pbpC (BSY240_3408): penicillin-binding protein 1C [K05367; EC 2.4.99.28]
  ftsW (BSY240_202): cell division protein FtsW [K03588; EC 2.4.99.28]
  BSY240_197: penicillin binding transpeptidase domain protein [K03587; EC 3.4.16.4]
  BSY240_1666: D-alanyl-D-alanine carboxypeptidase family protein [K07258; EC 3.4.16.4]
  BSY240_389: D-alanyl-D-alanine carboxypeptidase family protein [K07258; EC 3.4.16.4]
  BSY240_633: D-alanyl-D-alanine carboxypeptidase family protein [K07258; EC 3.4.16.4]
